Linoleic acid metabolism in Campylobacter jejuni subsp. jejuni NCTC 11168-BN148
Subsystem of Path2Models BMID000000142796, a genome-scale metabolic model of Campylobacter jejuni subsp. jejuni NCTC 11168-BN148. It holds 1 reaction and 1 gene.
The model assigns no subsystems; reactions are grouped by the KEGG pathway of their KEGG reaction, so a group may be only a fragment of its pathway. Arrows are two-way because the pipeline did not curate directions.

1. Phosphatidylcholine 2-acylhydrolase, EC 3.1.1.4
   linoleate + 1-acylglycerophosphocholine <=> a 1,2-diacyl-sn-glycero-3-phosphocholine + H2O  (intracellular)
   Genes: BN148_1351